# alpha-Linolenic acid metabolism - Bacillus thuringiensis MC28
KEGG pathway btm00592
Organism: Bacillus thuringiensis MC28 (Prokaryotes > Bacteria > Bacilli > Bacillus)
Derived from the reference map by orthology, which does not show that the pathway is active here.
Class: Metabolism > Lipid metabolism

Reactions
- 3-Oxo-OPC8-CoA => OPC6-CoA. OPC6-CoA + Acetyl-CoA <=> CoA + 3-Oxo-OPC8-CoA (R07891, EC 2.3.1.16). Catalysed by acetyl-CoA acyltransferase: MC28_4273.
- 3-Oxo-OPC6-CoA => OPC4-CoA. OPC4-CoA + Acetyl-CoA <=> CoA + 3-Oxo-OPC6-CoA (R07895, EC 2.3.1.16). Catalysed by acetyl-CoA acyltransferase: MC28_4273.
- 3-Oxo-OPC4-CoA => (+)-7-Isojasmonic acid CoA. (+)-7-Isojasmonic acid CoA + Acetyl-CoA <=> CoA + 3-Oxo-OPC4-CoA (R07899, EC 2.3.1.16). Catalysed by acetyl-CoA acyltransferase: MC28_4273.
